A KEGG organism pathway
Organism: Helicobacter pylori 2017 (Prokaryotes > Bacteria > Campylobacterota > Helicobacter)
Derived from the reference map by orthology, which does not show that the pathway is active here.
Only part of this genome's gene assignments is listed here.

## Reaction sequence 1
Step 1: UDP-N-acetyl-alpha-D-glucosamine => UDP-2-acetamido-2,6-dideoxy-beta-L-arabino-hexos-4-ulose. UDP-N-acetyl-alpha-D-glucosamine <=> UDP-2-acetamido-2,6-dideoxy-beta-L-arabino-hexos-4-ulose + H2O (R09697, EC 4.2.1.115). Catalysed by UDP-N-acetylglucosamine 4,6-dehydratase: hp2017_0822.
Step 2: UDP-2-acetamido-2,6-dideoxy-beta-L-arabino-hexos-4-ulose => UDP-4-amino-4,6-dideoxy-N-acetyl-beta-L-altrosamine. UDP-4-amino-4,6-dideoxy-N-acetyl-beta-L-altrosamine + 2-Oxoglutarate <=> UDP-2-acetamido-2,6-dideoxy-beta-L-arabino-hexos-4-ulose + L-Glutamate (R09825, EC 2.6.1.92). Catalysed by UDP-4-amino-4,6-dideoxy-L-N-acetyl-beta-L-altrosamine transaminase: pseC (hp2017_1041).
Step 3: UDP-4-amino-4,6-dideoxy-N-acetyl-beta-L-altrosamine => UDP-2,4-bis(acetamido)-2,4,6-trideoxy-beta-L-altropyranose. UDP-4-amino-4,6-dideoxy-N-acetyl-beta-L-altrosamine + Acetyl-CoA <=> UDP-2,4-bis(acetamido)-2,4,6-trideoxy-beta-L-altropyranose + CoA (R09842, EC 2.3.1.202). Catalysed by UDP-4-amino-4,6-dideoxy-N-acetyl-beta-L-altrosamine N-acetyltransferase: flaG (hp2017_0335).
Step 4: UDP-2,4-bis(acetamido)-2,4,6-trideoxy-beta-L-altropyranose => 2,4-Bis(acetamido)-2,4,6-trideoxy-beta-L-altropyranose. UDP-2,4-bis(acetamido)-2,4,6-trideoxy-beta-L-altropyranose + H2O <=> 2,4-Bis(acetamido)-2,4,6-trideoxy-beta-L-altropyranose + UDP (R09834, EC 3.6.1.57). Catalysed by UDP-2,4-diacetamido-2,4,6-trideoxy-beta-L-altropyranose hydrolase: neuA2 (hp2017_03342).
Step 5: 2,4-Bis(acetamido)-2,4,6-trideoxy-beta-L-altropyranose => Pseudaminic acid. 2,4-Bis(acetamido)-2,4,6-trideoxy-beta-L-altropyranose + Phosphoenolpyruvate + H2O <=> Pseudaminic acid + Orthophosphate (R09841, EC 2.5.1.97). Catalysed by pseudaminic acid synthase: neuB (hp2017_0183).
Step 6: Pseudaminic acid => CMP-pseudaminic acid. Pseudaminic acid + CTP <=> CMP-pseudaminic acid + Diphosphate (R09843, EC 2.7.7.81). Catalysed by pseudaminic acid cytidylyltransferase: neuA1 (hp2017_03341).

## Reaction sequence 2
Step 1: Sedoheptulose 7-phosphate <=> D-glycero-beta-D-manno-Heptose 7-phosphate (R05645, EC 5.3.1.28). Catalysed by D-sedoheptulose 7-phosphate isomerase: hp2017_0836.
Step 2: D-glycero-beta-D-manno-Heptose 7-phosphate => D-glycero-beta-D-manno-Heptose 1,7-bisphosphate. ATP + D-glycero-beta-D-manno-Heptose 7-phosphate <=> ADP + D-glycero-beta-D-manno-Heptose 1,7-bisphosphate (R05646, EC 2.7.1.167). Catalysed by D-beta-D-heptose 7-phosphate kinase / D-beta-D-heptose 1-phosphate adenosyltransferase: hp2017_0837.
Step 3: D-glycero-beta-D-manno-Heptose 1,7-bisphosphate => D-glycero-beta-D-manno-Heptose 1-phosphate. D-glycero-beta-D-manno-Heptose 1,7-bisphosphate + H2O <=> D-glycero-beta-D-manno-Heptose 1-phosphate + Orthophosphate (R05647, EC 3.1.3.82). Catalysed by D-glycero-D-manno-heptose 1,7-bisphosphate phosphatase: hp2017_0839.
Step 4: D-glycero-beta-D-manno-Heptose 1-phosphate => ADP-D-glycero-beta-D-manno-heptose. ATP + D-glycero-beta-D-manno-Heptose 1-phosphate <=> Diphosphate + ADP-D-glycero-beta-D-manno-heptose (R05644, EC 2.7.7.70). Catalysed by D-beta-D-heptose 7-phosphate kinase / D-beta-D-heptose 1-phosphate adenosyltransferase: hp2017_0837.
Step 5: ADP-D-glycero-beta-D-manno-heptose <=> ADP-L-glycero-beta-D-manno-heptose (R05176, EC 5.1.3.20). Catalysed by ADP-L-glycero-D-manno-heptose 6-epimerase: gmhD (hp2017_0838).

## Reaction sequence 3
Step 1: D-Ribulose 5-phosphate <=> D-Arabinose 5-phosphate. D-Arabinose 5-phosphate <=> D-Ribulose 5-phosphate (R01530, EC 5.3.1.13). Catalysed by arabinose-5-phosphate isomerase: hp2017_1370.
Step 2: D-Arabinose 5-phosphate => 3-Deoxy-D-manno-octulosonate 8-phosphate. 3-Deoxy-D-manno-octulosonate 8-phosphate + Orthophosphate <=> Phosphoenolpyruvate + D-Arabinose 5-phosphate + H2O (R03254, EC 2.5.1.55). Catalysed by 2-dehydro-3-deoxyphosphooctonate aldolase (KDO 8-P synthase): kdsA (hp2017_0003).
Step 3: 3-Deoxy-D-manno-octulosonate 8-phosphate => 3-Deoxy-D-manno-octulosonate. 3-Deoxy-D-manno-octulosonate 8-phosphate + H2O <=> 3-Deoxy-D-manno-octulosonate + Orthophosphate (R03350, EC 3.1.3.45). Catalysed by 3-deoxy-D-manno-octulosonate 8-phosphate phosphatase (KDO 8-P phosphatase): hp2017_1524.
Step 4: 3-Deoxy-D-manno-octulosonate => CMP-3-deoxy-D-manno-octulosonate. CTP + 3-Deoxy-D-manno-octulosonate <=> Diphosphate + CMP-3-deoxy-D-manno-octulosonate (R03351, EC 2.7.7.38). Catalysed by 3-deoxy-manno-octulosonate cytidylyltransferase (CMP-KDO synthetase): kdsB (hp2017_0237).

## Reaction sequence 4
Step 1: GDP-mannose => GDP-4-dehydro-6-deoxy-D-mannose. GDP-mannose <=> GDP-4-dehydro-6-deoxy-D-mannose + H2O (R00888, EC 4.2.1.47). Catalysed by GDPmannose 4,6-dehydratase: gmd (hp2017_0044).
Step 2: GDP-4-dehydro-6-deoxy-D-mannose => GDP-L-fucose. GDP-L-fucose + NADP+ <=> GDP-4-dehydro-6-deoxy-D-mannose + NADPH + H+ (R05692, EC 1.1.1.271). Catalysed by GDP-L-fucose synthase: hp2017_0045.

## Reaction sequence 5 (genes listed for only part of it)
Step 1: Sedoheptulose 7-phosphate <=> D-glycero-alpha-D-manno-Heptose 7-phosphate (R09769, EC 5.3.1.28). Catalysed by D-sedoheptulose 7-phosphate isomerase: hp2017_0836.
Step 2: D-glycero-alpha-D-manno-Heptose 7-phosphate => D-glycero-alpha-D-manno-Heptose 1,7-bisphosphate. Reaction R09770.
Step 3: D-glycero-alpha-D-manno-Heptose 1,7-bisphosphate => D-glycero-alpha-D-manno-Heptose 1-phosphate. D-glycero-alpha-D-manno-Heptose 1,7-bisphosphate + H2O <=> D-glycero-alpha-D-manno-Heptose 1-phosphate + Orthophosphate (R09771, EC 3.1.3.83). Catalysed by D-glycero-D-manno-heptose 1,7-bisphosphate phosphatase: hp2017_0839.
Step 4: D-glycero-alpha-D-manno-Heptose 1-phosphate => GDP-D-glycero-alpha-D-manno-heptose. Reaction R09772.

## Further reactions
  UDP-N-acetyl-2-amino-2-deoxy-D-glucuronate => UDP-2-acetamido-2-deoxy-alpha-D-ribo-hex-3-uluronate. UDP-N-acetyl-2-amino-2-deoxy-D-glucuronate + NAD+ <=> UDP-2-acetamido-2-deoxy-alpha-D-ribo-hex-3-uluronate + NADH + H+ (R10140, EC 1.1.1.335). Catalysed by UDP-N-acetyl-2-amino-2-deoxyglucuronate dehydrogenase: wbpB (hp2017_0665).
  D-Mannose 1-phosphate <=> GDP-mannose. GTP + D-Mannose 1-phosphate <=> Diphosphate + GDP-mannose (R00885, EC 2.7.7.13). Catalysed by mannose-1-phosphate guanylyltransferase: manC (hp2017_0043).
  D-Glucose 1-phosphate <=> UDP-glucose. UTP + D-Glucose 1-phosphate <=> Diphosphate + UDP-glucose (R00289, EC 2.7.7.9). Catalysed by UTP--glucose-1-phosphate uridylyltransferase: galU (hp2017_0636).
  N-Acetyl-alpha-D-glucosamine 1-phosphate => UDP-N-acetyl-alpha-D-glucosamine. UTP + N-Acetyl-alpha-D-glucosamine 1-phosphate <=> Diphosphate + UDP-N-acetyl-alpha-D-glucosamine (R00416, EC 2.7.7.23). Catalysed by bifunctional UDP-N-acetylglucosamine pyrophosphorylase / glucosamine-1-phosphate N-acetyltransferase: glmU (hp2017_0669).

The pathway described above: O-Antigen nucleotide sugar biosynthesis - Helicobacter pylori 2017
KEGG pathway hpq00541
Class: Metabolism > Glycan biosynthesis and metabolism

## Modules complete in this genome
  CMP-KDO biosynthesis, ribulose-5P => CMP-KDO (M00063)
  ADP-LDmanHep biosynthesis, sedoheptulose-7P => ADP-LDmanHep (M00064)
  GDP-L-Fuc biosynthesis, GDP-Man => GDP-L-Fuc (M01016)
  CMP-Pse5Ac7Ac biosynthesis, UDP-GlcNAc => CMP-Pse5Ac7Ac (M01007)
